One subsystem of his_ana (SBRG/MetPath), a genome-scale metabolic model of Escherichia coli str. K-12 substr. MG1655: 14 reactions and 22 genes.

1. Fumarate reductase, EC 1.3.99.1
   2-Demethylmenaquinol 8 + Fumarate → 2-Demethylmenaquinone 8 + Succinate  (cytosol)
   Genes: frdD [b4151] and frdC [b4152] and frdB [b4153] and frdA [b4154]

2. Succinyl-CoA synthetase (ADP-forming), EC 6.2.1.5
   ATP + CoA + Succinate ⇌ ADP + Phosphate + Succinyl-CoA  (cytosol)
   Genes: sucC [b0728] and sucD [b0729]

3. Fumarase, EC 4.2.1.2
   Fumarate + H2O ⇌ L-Malate  (cytosol)
   Genes: fumA [b1612] or fumB [b4122] or fumC [b1611]

4. Malate dehydrogenase, EC 1.1.1.299, 1.1.1.37
   L-Malate + NAD+ ⇌ H+ + NADH + Oxaloacetate  (cytosol)
   Genes: mdh [b3236]

5. Citrate synthase, EC 2.3.3.1, 2.3.3.16, 2.3.3.3
   Acetyl-CoA + H2O + Oxaloacetate → Citrate + CoA + H+  (cytosol)
   Genes: gltA [b0720]

6. Aconitase (half-reaction A, Citrate hydro-lyase), EC 4.2.1.3
   Citrate ⇌ Cis-Aconitate + H2O  (cytosol)
   Genes: acnB [b0118] or acnA [b1276]

7. Aconitase (half-reaction B, Isocitrate hydro-lyase), EC 4.2.1.3
   Cis-Aconitate + H2O ⇌ Isocitrate  (cytosol)
   Genes: acnB [b0118] or acnA [b1276]

8. Isocitrate dehydrogenase (NADP), EC 1.1.1.42
   Isocitrate + NADP+ ⇌ 2-Oxoglutarate + CO2 + NADPH  (cytosol)
   Genes: icd [b1136]

9. 2-Oxogluterate dehydrogenase, EC 1.2.1.52, 1.2.4.2, 1.8.1.4
   2-Oxoglutarate + CoA + NAD+ → CO2 + NADH + Succinyl-CoA  (cytosol)
   Genes: lpd [b0116] and sucA [b0726] and sucB [b0727]

10. Citrate lyase, EC 4.1.3.6
   Citrate → Acetate + Oxaloacetate  (cytosol)
   Genes: (citF [b0615] and citE [b0616] and citD [b0617]) and citX [b0614]

11. Malate oxidase, EC 1.1.5.4
   L-Malate + O2 ⇌ Hydrogen peroxide + Oxaloacetate  (cytosol)

12. Malate dehydrogenase (ubiquinone 8 as acceptor)
   L-Malate + Ubiquinone-8 → Oxaloacetate + Ubiquinol-8  (cytosol)
   Genes: mqo [b2210]

13. Malate dehydrogenase (menaquinone 8 as acceptor)
   L-Malate + Menaquinone 8 → Menaquinol 8 + Oxaloacetate  (cytosol)
   Genes: mqo [b2210]

14. Fumarate reductase
   Fumarate + Menaquinol 8 → Menaquinone 8 + Succinate  (cytosol)
   Genes: frdD [b4151] and frdC [b4152] and frdB [b4153] and frdA [b4154]

Subsystem: Citric Acid Cycle